AGORA2 Campylobacter jejuni RM1221: genome-scale metabolic model of Campylobacter jejuni RM1221 (version 2.01)
AGORA2 reconstructs the metabolism of human-associated microbes: drafts from KBase/ModelSEED refined with the DEMETER pipeline (Heinken et al. 2023, PMID 36658342).

The model has 1344 reactions, 1358 metabolites and 689 genes. Metabolites by compartment: cytosol 1146, extracellular space 106, periplasm 106.

Subsystems (reactions, genes):
- Transport, periplasmatic: 207, 0
- Glycerophospholipid metabolism: 136, 35
- Exchange/demand reaction: 121, 106
- Fatty acid synthesis: 100, 7
- Nucleotide interconversion: 54, 30
- Lipopolysaccharide biosynthesis: 30, 20
- Arginine and proline metabolism: 29, 31
- Folate metabolism: 29, 23
- Cell wall biosynthesis: 25, 29
- Xenobiotics metabolism: 24, 17
- Valine, leucine, and isoleucine metabolism: 23, 15
- Methionine and cysteine metabolism: 19, 20
- Ubiquinone and other terpenoid-quinone biosynthesis: 19, 8
- Reactions with no subsystem: 19, 8
- Glycolysis/gluconeogenesis: 18, 19
- Peptide metabolism: 18, 3
- Citric acid cycle: 17, 21
- Biotin metabolism: 15, 6
- Lysine metabolism: 15, 21
- Histidine metabolism: 15, 13
- Terpenoid backbone biosynthesis: 15, 10
- Flavonoid, isoflavonoid, and polyphenol metabolism: 15, 10
- Pyruvate metabolism: 14, 17
- Glycine, serine, alanine, and threonine metabolism: 14, 16
- Vitamin B6 metabolism: 13, 11
- Tryptophan metabolism: 13, 17
- CoA synthesis: 12, 11
- Pyrimidine synthesis: 12, 13
- NAD metabolism: 12, 11
- Purine catabolism: 11, 7
- Miscellaneous: 11, 14
- Purine synthesis: 11, 15
- Vitamin B2 metabolism: 11, 11
- Phenylalanine metabolism: 11, 14
- Vitamin B12 metabolism: 10, 1
- Aminosugar metabolism: 10, 13
- Thiamine metabolism: 10, 13
- Glutamate metabolism: 10, 12
- Pyrimidine catabolism: 9, 7
- Propanoate metabolism: 9, 14
- Pentose phosphate pathway: 9, 11
- Alanine and aspartate metabolism: 9, 11
- Urea cycle: 8, 8
- Heme synthesis: 8, 9
- Beta-alanine metabolism: 7, 9
- Tyrosine metabolism: 7, 12
- Pentose and glucuronate interconversions: 7, 9
- Glyoxylate and dicarboxylate metabolism: 7, 9
- Nucleotide sugar metabolism: 6, 6
- Fructose and mannose metabolism: 6, 9
- Sulfur metabolism: 5, 7
- Glutathione metabolism: 5, 4
- Drug metabolism: 5, 2
- Inositol phosphate metabolism: 5, 6
- Unassigned: 5, 3
- Zeatin biosynthesis: 4, 4
- N-glycan degradation: 4, 4
- Atrazine degradation: 4, 3
- Phenylpropanoid biosynthesis: 4, 2
- O-glycan degradation: 4, 1
- Vitamin A metabolism: 4, 5
- Galactose metabolism: 3, 9
- Tetrahydrobiopterin metabolism: 3, 2
- Cholesterol metabolism: 3, 2
- Methane metabolism: 3, 2
- Others: 3, 4
- ROS detoxification: 3, 9
- Benzoate degradation: 2, 2
- Aminobenzoate degradation: 2, 4
- Fatty acid oxidation: 2, 5
- Nucleotide salvage pathway: 2, 4
- Squalene and cholesterol synthesis: 2, 3
- Bile acid metabolism: 2, 0
- tRNA Charging: 2, 3
- Geraniol degradation: 2, 3
- Taurine and hypotaurine metabolism: 2, 4
- Histone phosphorylation: 2, 4
- Limonene and pinene degradation: 2, 2
- Ascorbate and aldarate metabolism: 1, 2
- Plant polysaccharide degradation: 1, 1
- Steroid metabolism: 1, 1
- Transport, extracellular: 1, 0
- C5-branched dibasic acid metabolism: 1, 2
- Toluene degradation: 1, 1
- Nicotine degradation: 1, 1
- Naphthalene degradation: 1, 1
- Cyanoamino acid metabolism: 1, 2
- Oxidative phosphorylation: 1, 2
- Carbon fixation in photosynthetic organisms: 1, 1
- Starch and sucrose metabolism: 1, 3
- Isoquinoline alkaloid biosynthesis: 1, 1
- Selenoamino acid metabolism: 1, 1
- Bile acid synthesis: 1, 2